Streptomycin biosynthesis in Clavibacter michiganensis subsp. sepedonicus (strain ATCC 33113 / JCM 9667)
Subsystem of Path2Models BMID000000140457, a genome-scale metabolic model of Clavibacter michiganensis subsp. sepedonicus (strain ATCC 33113 / JCM 9667). It holds 7 reactions and 8 genes.
The model assigns no subsystems; reactions are grouped by the KEGG pathway of their KEGG reaction, so a group may be only a fragment of its pathway. Arrows are two-way because the pipeline did not curate directions.

1. ATP:D-glucose 6-phosphotransferase, EC 2.7.1.1, 2.7.1.2
   H(+) + beta-D-glucose 6-phosphate(2-) + ADP <-> ATP + D-glucopyranose  (intracellular)
   Genes: CMS_RS06700 [CMS_1355] or CMS_RS09080 [CMS_1830]

2. 1D-myo-Inositol 3-phosphate phosphohydrolase, EC 3.1.3.25
   H2O + 1D-myo-inositol 3-phosphate(2-) <-> myo-inositol + phosphate  (intracellular)
   Genes: CMS_RS14795 [CMS_3003]

3. dTDP-6-deoxy-L-talose:NADP+ 4-oxidoreductase, EC 1.1.1.133, 1.1.1.134
   H(+) + dTDP-4-dehydro-6-deoxy-L-mannose(2-) + NADPH <-> NADP(+) + dTDP-6-deoxy-beta-L-mannose  (intracellular)
   Genes: rfbD [CMS_0628]

4. dTDP-4-dehydro-6-deoxy-D-glucose 3,5-epimerase, EC 5.1.3.13
   dTDP-4-dehydro-6-deoxy-L-mannose(2-) <-> dTDP-4-dehydro-6-deoxy-alpha-D-glucose  (intracellular)
   Genes: CMS_RS03155 [CMS_0631]

5. dTDPglucose 4,6-hydro-lyase, EC 4.2.1.46
   H2O + dTDP-4-dehydro-6-deoxy-alpha-D-glucose <-> dTDP-alpha-D-glucose  (intracellular)
   Genes: rfbB [CMS_0629]

6. dTTP:alpha-D-glucose-1-phosphate thymidylyltransferase, EC 2.7.7.24, 2.7.7.33
   H(+) + diphosphate(3-) + dTDP-alpha-D-glucose <-> H(+) + dTTP(3-) + alpha-D-glucose 1-phosphate(2-)  (intracellular)
   Genes: rfbA [CMS_0632]

7. alpha-D-Glucose 1-phosphate 1,6-phosphomutase, EC 5.4.2.2, 5.4.2.5
   beta-D-glucose 6-phosphate(2-) <-> alpha-D-glucose 1-phosphate(2-)  (intracellular)
   Genes: pgm [CMS_0426]